Path2Models BMID000000140481: Polycyclic aromatic hydrocarbon degradation
Organism: Xanthobacter autotrophicus (strain ATCC BAA-1158 / Py2)
4 reactions and 6 genes.
The model assigns no subsystems; reactions are grouped by the KEGG pathway of their KEGG reaction, so a group may be only a fragment of its pathway. Arrows are two-way because the pipeline did not curate directions.

- 2 H(+) + 3-carboxy-cis,cis-muconate(3-) ⇌ 3,4-dihydroxybenzoate + dioxygen in the intracellular. Protocatechuate:oxygen 3,4-oxidoreductase (decyclizing) (EC 1.13.11.3), encoded by Xaut_2688 or Xaut_2689 or MetaCyc_GHS6_2715_MONOMER or MetaCyc_GHS6_2716_MONOMER.
- 2 H(+) + NADH(2-) + salicylate + dioxygen ⇌ CO(2) + catechol + H2O + NAD(+) in the intracellular. salicylate,NADH:oxygen oxidoreductase (1-hydroxylating, decarboxylating) (EC 1.14.13.1), encoded by Xaut_3231.
- 2 H(+) + NADH(2-) + 1-hydroxy-2-naphthoate + dioxygen ⇌ CO(2) + H2O + NAD(+) + naphthalene-1,2-diol in the intracellular. 1-hydroxy-2-naphthoate,NADH:oxygen oxidoreductase (2-hydroxylating, decarboxylating) (EC 1.14.13.1, 1.14.13.135), encoded by Xaut_3231.
- H(+) + NADH(2-) + phthalate(2-) + dioxygen ⇌ cis-4,5-dihydroxycyclohexa-2,6-diene-1,2-dicarboxylate(2-) + NAD(+) in the intracellular. Phthalate,NADH:oxygen oxidoreductase (4,5-hydroxylating) (EC 1.14.12.7), encoded by MetaCyc_GHS6_1054_MONOMER.